Pathway: Fatty acid metabolism - Sphingobium sp. EP60837
KEGG pathway sphb01212
Organism: Sphingobium sp. EP60837 (Prokaryotes > Bacteria > Alphaproteobacteria > Sphingobium)
The steps and any description are KEGG's general ones. This genome's genes are matched to them by orthology.
Class: Pathway map

[Fatty acid biosynthesis, elongation (module M00083, complete in this genome)]
1) Acetyl-[acyl-carrier protein] + Malonyl-[acyl-carrier protein] => Acetoacetyl-[acp]. Acetyl-[acyl-carrier protein] + Malonyl-[acyl-carrier protein] <=> Acetoacetyl-[acp] + CO2 + Acyl-carrier protein (R04355, EC 2.3.1.179). Catalysed by 3-oxoacyl-[acyl-carrier-protein] synthase II: fabF (EP837_02541).
2) Acetoacetyl-[acp] => (3R)-3-Hydroxybutanoyl-[acyl-carrier protein]. (3R)-3-Hydroxybutanoyl-[acyl-carrier protein] + NADP+ <=> Acetoacetyl-[acp] + NADPH + H+ (R04533, EC 1.1.1.100). Catalysed by 3-oxoacyl-[acyl-carrier protein] reductase: EP837_00319, EP837_02539, EP837_03412, EP837_03753, EP837_03791.
3) (3R)-3-Hydroxybutanoyl-[acyl-carrier protein] => But-2-enoyl-[acyl-carrier protein]. (3R)-3-Hydroxybutanoyl-[acyl-carrier protein] <=> But-2-enoyl-[acyl-carrier protein] + H2O (R04428, EC 4.2.1.59). Catalysed by 3-hydroxyacyl-[acyl-carrier-protein] dehydratase: fabZ (EP837_00655).
4) But-2-enoyl-[acyl-carrier protein] => Butyryl-[acp]. Butyryl-[acp] + NAD+ <=> But-2-enoyl-[acyl-carrier protein] + NADH + H+ (R04429, EC 1.3.1.9). Catalysed by enoyl-[acyl-carrier protein] reductase I: fabI (EP837_01629); enoyl-[acyl-carrier protein] reductase II: fabK (EP837_00839). Alternatively: Butyryl-[acp] + NADP+ <=> But-2-enoyl-[acyl-carrier protein] + NADPH + H+ (R04430, EC 1.3.1.10). Catalysed by enoyl-[acyl-carrier protein] reductase I: fabI.
5) Butyryl-[acp] + Malonyl-[acyl-carrier protein] => 3-Oxohexanoyl-[acp]. Butyryl-[acp] + Malonyl-[acyl-carrier protein] <=> 3-Oxohexanoyl-[acp] + CO2 + Acyl-carrier protein (R04952, EC 2.3.1.179). Catalysed by 3-oxoacyl-[acyl-carrier-protein] synthase II: fabF.
6) 3-Oxohexanoyl-[acp] => (3R)-3-Hydroxyhexanoyl-[acyl-carrier protein]. (3R)-3-Hydroxyhexanoyl-[acyl-carrier protein] + NADP+ <=> 3-Oxohexanoyl-[acp] + NADPH + H+ (R04953, EC 1.1.1.100). Catalysed by 3-oxoacyl-[acyl-carrier protein] reductase: EP837_00319, EP837_02539, EP837_03412, EP837_03753, EP837_03791.
7) (3R)-3-Hydroxyhexanoyl-[acyl-carrier protein] => trans-Hex-2-enoyl-[acp]. (3R)-3-Hydroxyhexanoyl-[acyl-carrier protein] <=> trans-Hex-2-enoyl-[acp] + H2O (R04954, EC 4.2.1.59). Catalysed by 3-hydroxyacyl-[acyl-carrier-protein] dehydratase: fabZ.
8) trans-Hex-2-enoyl-[acp] => Hexanoyl-[acp]. Hexanoyl-[acp] + NAD+ <=> trans-Hex-2-enoyl-[acp] + NADH + H+ (R04955, EC 1.3.1.9). Catalysed by enoyl-[acyl-carrier protein] reductase I: fabI; enoyl-[acyl-carrier protein] reductase II: fabK. Alternatively: Hexanoyl-[acp] + NADP+ <=> trans-Hex-2-enoyl-[acp] + NADPH + H+ (R04956, EC 1.3.1.10). Catalysed by enoyl-[acyl-carrier protein] reductase I: fabI.
9) Hexanoyl-[acp] + Malonyl-[acyl-carrier protein] => 3-Oxooctanoyl-[acp]. Hexanoyl-[acp] + Malonyl-[acyl-carrier protein] <=> 3-Oxooctanoyl-[acp] + CO2 + Acyl-carrier protein (R04957, EC 2.3.1.179). Catalysed by 3-oxoacyl-[acyl-carrier-protein] synthase II: fabF.
10) 3-Oxooctanoyl-[acp] => (3R)-3-Hydroxyoctanoyl-[acyl-carrier protein]. (3R)-3-Hydroxyoctanoyl-[acyl-carrier protein] + NADP+ <=> 3-Oxooctanoyl-[acp] + NADPH + H+ (R04536, EC 1.1.1.100). Catalysed by 3-oxoacyl-[acyl-carrier protein] reductase: EP837_00319, EP837_02539, EP837_03412, EP837_03753, EP837_03791.
11) (3R)-3-Hydroxyoctanoyl-[acyl-carrier protein] => trans-Oct-2-enoyl-[acp]. (3R)-3-Hydroxyoctanoyl-[acyl-carrier protein] <=> trans-Oct-2-enoyl-[acp] + H2O (R04537, EC 4.2.1.59). Catalysed by 3-hydroxyacyl-[acyl-carrier-protein] dehydratase: fabZ.
12) trans-Oct-2-enoyl-[acp] => Octanoyl-[acp]. Octanoyl-[acp] + NAD+ <=> trans-Oct-2-enoyl-[acp] + NADH + H+ (R04958, EC 1.3.1.9). Catalysed by enoyl-[acyl-carrier protein] reductase I: fabI; enoyl-[acyl-carrier protein] reductase II: fabK. Alternatively: Octanoyl-[acp] + NADP+ <=> trans-Oct-2-enoyl-[acp] + NADPH + H+ (R04959, EC 1.3.1.10). Catalysed by enoyl-[acyl-carrier protein] reductase I: fabI.
13) Octanoyl-[acp] + Malonyl-[acyl-carrier protein] => 3-Oxodecanoyl-[acp]. Octanoyl-[acp] + Malonyl-[acyl-carrier protein] <=> 3-Oxodecanoyl-[acp] + CO2 + Acyl-carrier protein (R04960, EC 2.3.1.179). Catalysed by 3-oxoacyl-[acyl-carrier-protein] synthase II: fabF.
14) 3-Oxodecanoyl-[acp] => (3R)-3-Hydroxydecanoyl-[acyl-carrier protein]. (3R)-3-Hydroxydecanoyl-[acyl-carrier protein] + NADP+ <=> 3-Oxodecanoyl-[acp] + NADPH (R04534, EC 1.1.1.100). Catalysed by 3-oxoacyl-[acyl-carrier protein] reductase: EP837_00319, EP837_02539, EP837_03412, EP837_03753, EP837_03791.
15) (3R)-3-Hydroxydecanoyl-[acyl-carrier protein] => trans-Dec-2-enoyl-[acp]. (3R)-3-Hydroxydecanoyl-[acyl-carrier protein] <=> trans-Dec-2-enoyl-[acp] + H2O (R04535, EC 4.2.1.59). Catalysed by 3-hydroxyacyl-[acyl-carrier-protein] dehydratase: fabZ.
16) trans-Dec-2-enoyl-[acp] => Decanoyl-[acp]. Decanoyl-[acp] + NAD+ <=> trans-Dec-2-enoyl-[acp] + NADH + H+ (R04961, EC 1.3.1.9). Catalysed by enoyl-[acyl-carrier protein] reductase I: fabI; enoyl-[acyl-carrier protein] reductase II: fabK. Alternatively: Decanoyl-[acp] + NADP+ <=> trans-Dec-2-enoyl-[acp] + NADPH + H+ (R04962, EC 1.3.1.10). Catalysed by enoyl-[acyl-carrier protein] reductase I: fabI.
17) Decanoyl-[acp] + Malonyl-[acyl-carrier protein] => 3-Oxododecanoyl-[acp]. Decanoyl-[acp] + Malonyl-[acyl-carrier protein] <=> 3-Oxododecanoyl-[acp] + CO2 + Acyl-carrier protein (R04963, EC 2.3.1.179). Catalysed by 3-oxoacyl-[acyl-carrier-protein] synthase II: fabF.
18) 3-Oxododecanoyl-[acp] => (3R)-3-Hydroxydodecanoyl-[acyl-carrier protein]. (3R)-3-Hydroxydodecanoyl-[acyl-carrier protein] + NADP+ <=> 3-Oxododecanoyl-[acp] + NADPH + H+ (R04964, EC 1.1.1.100). Catalysed by 3-oxoacyl-[acyl-carrier protein] reductase: EP837_00319, EP837_02539, EP837_03412, EP837_03753, EP837_03791.
19) (3R)-3-Hydroxydodecanoyl-[acyl-carrier protein] => trans-Dodec-2-enoyl-[acp]. (3R)-3-Hydroxydodecanoyl-[acyl-carrier protein] <=> trans-Dodec-2-enoyl-[acp] + H2O (R04965, EC 4.2.1.59). Catalysed by 3-hydroxyacyl-[acyl-carrier-protein] dehydratase: fabZ.
20) trans-Dodec-2-enoyl-[acp] => Dodecanoyl-[acyl-carrier protein]. Dodecanoyl-[acyl-carrier protein] + NAD+ <=> trans-Dodec-2-enoyl-[acp] + NADH + H+ (R04724, EC 1.3.1.9). Catalysed by enoyl-[acyl-carrier protein] reductase I: fabI; enoyl-[acyl-carrier protein] reductase II: fabK. Alternatively: Dodecanoyl-[acyl-carrier protein] + NADP+ <=> trans-Dodec-2-enoyl-[acp] + NADPH + H+ (R04725, EC 1.3.1.10). Catalysed by enoyl-[acyl-carrier protein] reductase I: fabI.
21) Dodecanoyl-[acyl-carrier protein] + Malonyl-[acyl-carrier protein] => 3-Oxotetradecanoyl-[acp]. Dodecanoyl-[acyl-carrier protein] + Malonyl-[acyl-carrier protein] <=> 3-Oxotetradecanoyl-[acp] + CO2 + Acyl-carrier protein (R04726, EC 2.3.1.179). Catalysed by 3-oxoacyl-[acyl-carrier-protein] synthase II: fabF.
22) 3-Oxotetradecanoyl-[acp] => (3R)-3-Hydroxytetradecanoyl-[acyl-carrier protein]. (3R)-3-Hydroxytetradecanoyl-[acyl-carrier protein] + NADP+ <=> 3-Oxotetradecanoyl-[acp] + NADPH + H+ (R04566, EC 1.1.1.100). Catalysed by 3-oxoacyl-[acyl-carrier protein] reductase: EP837_00319, EP837_02539, EP837_03412, EP837_03753, EP837_03791.
23) (3R)-3-Hydroxytetradecanoyl-[acyl-carrier protein] => trans-Tetradec-2-enoyl-[acp]. (3R)-3-Hydroxytetradecanoyl-[acyl-carrier protein] <=> trans-Tetradec-2-enoyl-[acp] + H2O (R04568, EC 4.2.1.59). Catalysed by 3-hydroxyacyl-[acyl-carrier-protein] dehydratase: fabZ.
24) trans-Tetradec-2-enoyl-[acp] => Tetradecanoyl-[acp]. Tetradecanoyl-[acp] + NAD+ <=> trans-Tetradec-2-enoyl-[acp] + NADH + H+ (R04966, EC 1.3.1.9). Catalysed by enoyl-[acyl-carrier protein] reductase I: fabI; enoyl-[acyl-carrier protein] reductase II: fabK. Alternatively: Tetradecanoyl-[acp] + NADP+ <=> trans-Tetradec-2-enoyl-[acp] + NADPH + H+ (R04967, EC 1.3.1.10). Catalysed by enoyl-[acyl-carrier protein] reductase I: fabI.
25) Tetradecanoyl-[acp] + Malonyl-[acyl-carrier protein] => 3-Oxohexadecanoyl-[acp]. Tetradecanoyl-[acp] + Malonyl-[acyl-carrier protein] <=> 3-Oxohexadecanoyl-[acp] + CO2 + Acyl-carrier protein (R04968, EC 2.3.1.179). Catalysed by 3-oxoacyl-[acyl-carrier-protein] synthase II: fabF.
26) 3-Oxohexadecanoyl-[acp] => (3R)-3-Hydroxypalmitoyl-[acyl-carrier protein]. (3R)-3-Hydroxypalmitoyl-[acyl-carrier protein] + NADP+ <=> 3-Oxohexadecanoyl-[acp] + NADPH + H+ (R04543, EC 1.1.1.100). Catalysed by 3-oxoacyl-[acyl-carrier protein] reductase: EP837_00319, EP837_02539, EP837_03412, EP837_03753, EP837_03791.
27) (3R)-3-Hydroxypalmitoyl-[acyl-carrier protein] => trans-Hexadec-2-enoyl-[acp]. (3R)-3-Hydroxypalmitoyl-[acyl-carrier protein] <=> trans-Hexadec-2-enoyl-[acp] + H2O (R04544, EC 4.2.1.59). Catalysed by 3-hydroxyacyl-[acyl-carrier-protein] dehydratase: fabZ.
28) trans-Hexadec-2-enoyl-[acp] => Hexadecanoyl-[acp]. Hexadecanoyl-[acp] + NAD+ <=> trans-Hexadec-2-enoyl-[acp] + NADH + H+ (R04969, EC 1.3.1.9). Catalysed by enoyl-[acyl-carrier protein] reductase I: fabI; enoyl-[acyl-carrier protein] reductase II: fabK. Alternatively: Hexadecanoyl-[acp] + NADP+ <=> trans-Hexadec-2-enoyl-[acp] + NADPH + H+ (R04970, EC 1.3.1.10). Catalysed by enoyl-[acyl-carrier protein] reductase I: fabI.

[beta-Oxidation (module M00087, complete in this genome)]
1) Palmitoyl-CoA => trans-Hexadec-2-enoyl-CoA. Palmitoyl-CoA + FAD <=> trans-Hexadec-2-enoyl-CoA + FADH2 (R01279, EC 1.3.8.7). Catalysed by acyl-CoA dehydrogenase: EP837_00320, EP837_02862, EP837_03233, EP837_03283, EP837_03349, EP837_03511.
2) trans-Hexadec-2-enoyl-CoA <=> (S)-3-Hydroxyhexadecanoyl-CoA. (S)-3-Hydroxyhexadecanoyl-CoA <=> trans-Hexadec-2-enoyl-CoA + H2O (R04738, EC 4.2.1.17). Catalysed by enoyl-CoA hydratase: EP837_02566; 3-hydroxyacyl-CoA dehydrogenase / enoyl-CoA hydratase / 3-hydroxybutyryl-CoA epimerase: fadJ (EP837_02560).
3) (S)-3-Hydroxyhexadecanoyl-CoA <=> 3-Oxopalmitoyl-CoA. (S)-3-Hydroxyhexadecanoyl-CoA + NAD+ <=> 3-Oxopalmitoyl-CoA + NADH + H+ (R04737, EC 1.1.1.35). Catalysed by 3-hydroxyacyl-CoA dehydrogenase / enoyl-CoA hydratase / 3-hydroxybutyryl-CoA epimerase: fadJ; 3-hydroxyacyl-CoA dehydrogenase: fadN (EP837_00324), EP837_02852, EP837_03348, EP837_03778.
4) 3-Oxopalmitoyl-CoA <=> Tetradecanoyl-CoA + Acetyl-CoA. Tetradecanoyl-CoA + Acetyl-CoA <=> CoA + 3-Oxopalmitoyl-CoA (R03991, EC 2.3.1.16). Catalysed by acetyl-CoA acyltransferase: EP837_00315, EP837_03373, EP837_03382.
5) Tetradecanoyl-CoA => trans-Tetradec-2-enoyl-CoA. Tetradecanoyl-CoA + FAD <=> trans-Tetradec-2-enoyl-CoA + FADH2 (R03990, EC 1.3.8.7). Catalysed by acyl-CoA dehydrogenase: EP837_00320, EP837_02862, EP837_03233, EP837_03283, EP837_03349, EP837_03511.
6) trans-Tetradec-2-enoyl-CoA <=> (S)-3-Hydroxytetradecanoyl-CoA. (S)-3-Hydroxytetradecanoyl-CoA <=> trans-Tetradec-2-enoyl-CoA + H2O (R04740, EC 4.2.1.17). Catalysed by enoyl-CoA hydratase: EP837_02566; 3-hydroxyacyl-CoA dehydrogenase / enoyl-CoA hydratase / 3-hydroxybutyryl-CoA epimerase: fadJ.
7) (S)-3-Hydroxytetradecanoyl-CoA <=> 3-Oxotetradecanoyl-CoA. (S)-3-Hydroxytetradecanoyl-CoA + NAD+ <=> 3-Oxotetradecanoyl-CoA + NADH (R04739, EC 1.1.1.35). Catalysed by 3-hydroxyacyl-CoA dehydrogenase / enoyl-CoA hydratase / 3-hydroxybutyryl-CoA epimerase: fadJ; 3-hydroxyacyl-CoA dehydrogenase: fadN, EP837_02852, EP837_03348, EP837_03778.
8) 3-Oxotetradecanoyl-CoA <=> Lauroyl-CoA + Acetyl-CoA. Lauroyl-CoA + Acetyl-CoA <=> CoA + 3-Oxotetradecanoyl-CoA (R03858, EC 2.3.1.16). Catalysed by acetyl-CoA acyltransferase: EP837_00315, EP837_03373, EP837_03382.
9) Lauroyl-CoA => 2-trans-Dodecenoyl-CoA. Lauroyl-CoA + FAD <=> 2-trans-Dodecenoyl-CoA + FADH2 (R03857, EC 1.3.8.7). Catalysed by acyl-CoA dehydrogenase: EP837_00320, EP837_02862, EP837_03233, EP837_03283, EP837_03349, EP837_03511.
10) 2-trans-Dodecenoyl-CoA <=> (S)-3-Hydroxydodecanoyl-CoA. (S)-3-Hydroxydodecanoyl-CoA <=> 2-trans-Dodecenoyl-CoA + H2O (R04170, EC 4.2.1.17). Catalysed by enoyl-CoA hydratase: EP837_02566; 3-hydroxyacyl-CoA dehydrogenase / enoyl-CoA hydratase / 3-hydroxybutyryl-CoA epimerase: fadJ.
11) (S)-3-Hydroxydodecanoyl-CoA <=> 3-Oxododecanoyl-CoA. (S)-3-Hydroxydodecanoyl-CoA + NAD+ <=> 3-Oxododecanoyl-CoA + NADH + H+ (R04741, EC 1.1.1.35). Catalysed by 3-hydroxyacyl-CoA dehydrogenase / enoyl-CoA hydratase / 3-hydroxybutyryl-CoA epimerase: fadJ; 3-hydroxyacyl-CoA dehydrogenase: fadN, EP837_02852, EP837_03348, EP837_03778.
12) 3-Oxododecanoyl-CoA <=> Decanoyl-CoA + Acetyl-CoA. Decanoyl-CoA + Acetyl-CoA <=> CoA + 3-Oxododecanoyl-CoA (R04742, EC 2.3.1.16). Catalysed by acetyl-CoA acyltransferase: EP837_00315, EP837_03373, EP837_03382.
13) Decanoyl-CoA => trans-Dec-2-enoyl-CoA. Decanoyl-CoA + FAD <=> trans-Dec-2-enoyl-CoA + FADH2 (R04754, EC 1.3.8.7). Catalysed by acyl-CoA dehydrogenase: EP837_00320, EP837_02862, EP837_03233, EP837_03283, EP837_03349, EP837_03511.
14) trans-Dec-2-enoyl-CoA <=> (S)-Hydroxydecanoyl-CoA. (S)-Hydroxydecanoyl-CoA <=> trans-Dec-2-enoyl-CoA + H2O (R04744, EC 4.2.1.17). Catalysed by enoyl-CoA hydratase: EP837_02566; 3-hydroxyacyl-CoA dehydrogenase / enoyl-CoA hydratase / 3-hydroxybutyryl-CoA epimerase: fadJ.
15) (S)-Hydroxydecanoyl-CoA <=> 3-Oxodecanoyl-CoA. (S)-Hydroxydecanoyl-CoA + NAD+ <=> 3-Oxodecanoyl-CoA + NADH + H+ (R04743, EC 1.1.1.35). Catalysed by 3-hydroxyacyl-CoA dehydrogenase: fadN, EP837_02852, EP837_03348, EP837_03778.
16) 3-Oxodecanoyl-CoA <=> Octanoyl-CoA + Acetyl-CoA. Octanoyl-CoA + Acetyl-CoA <=> CoA + 3-Oxodecanoyl-CoA (R03778, EC 2.3.1.16). Catalysed by acetyl-CoA acyltransferase: EP837_00315, EP837_03373, EP837_03382.
17) Octanoyl-CoA => trans-Oct-2-enoyl-CoA. Octanoyl-CoA + FAD <=> trans-Oct-2-enoyl-CoA + FADH2 (R03777, EC 1.3.8.7). Catalysed by acyl-CoA dehydrogenase: EP837_00320, EP837_02862, EP837_03233, EP837_03283, EP837_03349, EP837_03511.
18) trans-Oct-2-enoyl-CoA <=> (S)-3-Hydroxyoctanoyl-CoA. (S)-3-Hydroxyoctanoyl-CoA <=> trans-Oct-2-enoyl-CoA + H2O (R04746, EC 4.2.1.17). Catalysed by enoyl-CoA hydratase: EP837_02566; 3-hydroxyacyl-CoA dehydrogenase / enoyl-CoA hydratase / 3-hydroxybutyryl-CoA epimerase: fadJ.
19) (S)-3-Hydroxyoctanoyl-CoA <=> 3-Oxooctanoyl-CoA. (S)-3-Hydroxyoctanoyl-CoA + NAD+ <=> 3-Oxooctanoyl-CoA + NADH + H+ (R04745, EC 1.1.1.35). Catalysed by 3-hydroxyacyl-CoA dehydrogenase / enoyl-CoA hydratase / 3-hydroxybutyryl-CoA epimerase: fadJ; 3-hydroxyacyl-CoA dehydrogenase: fadN, EP837_02852, EP837_03348, EP837_03778.
20) 3-Oxooctanoyl-CoA <=> Hexanoyl-CoA + Acetyl-CoA. Hexanoyl-CoA + Acetyl-CoA <=> CoA + 3-Oxooctanoyl-CoA (R04747, EC 2.3.1.16). Catalysed by acetyl-CoA acyltransferase: EP837_00315, EP837_03373, EP837_03382.
21) Hexanoyl-CoA => trans-Hex-2-enoyl-CoA. Hexanoyl-CoA + FAD <=> trans-Hex-2-enoyl-CoA + FADH2 (R04751, EC 1.3.8.7). Catalysed by acyl-CoA dehydrogenase: EP837_00320, EP837_02862, EP837_03233, EP837_03283, EP837_03349, EP837_03511.
22) trans-Hex-2-enoyl-CoA <=> (S)-Hydroxyhexanoyl-CoA. (S)-Hydroxyhexanoyl-CoA <=> trans-Hex-2-enoyl-CoA + H2O (R04749, EC 4.2.1.17). Catalysed by enoyl-CoA hydratase: EP837_02566; 3-hydroxyacyl-CoA dehydrogenase / enoyl-CoA hydratase / 3-hydroxybutyryl-CoA epimerase: fadJ.
23) (S)-Hydroxyhexanoyl-CoA <=> 3-Oxohexanoyl-CoA. (S)-Hydroxyhexanoyl-CoA + NAD+ <=> 3-Oxohexanoyl-CoA + NADH + H+ (R04748, EC 1.1.1.35). Catalysed by 3-hydroxyacyl-CoA dehydrogenase / enoyl-CoA hydratase / 3-hydroxybutyryl-CoA epimerase: fadJ; 3-hydroxyacyl-CoA dehydrogenase: fadN, EP837_02852, EP837_03348, EP837_03778.
24) 3-Oxohexanoyl-CoA <=> Butanoyl-CoA + Acetyl-CoA. Acetyl-CoA + Butanoyl-CoA <=> CoA + 3-Oxohexanoyl-CoA (R01177, EC 2.3.1.16, 2.3.1.9). Catalysed by acetyl-CoA C-acetyltransferase: atoB (EP837_00041), EP837_00175, EP837_02561, EP837_02851, EP837_03091, EP837_03314; acetyl-CoA acyltransferase: EP837_00315, EP837_03373, EP837_03382.
25) Butanoyl-CoA <=> Crotonoyl-CoA. Butanoyl-CoA + FAD <=> FADH2 + Crotonoyl-CoA (R01175, EC 1.3.8.7). Catalysed by acyl-CoA dehydrogenase: EP837_00320, EP837_02862, EP837_03233, EP837_03283, EP837_03349, EP837_03511.
26) Crotonoyl-CoA <=> (S)-3-Hydroxybutanoyl-CoA. (S)-3-Hydroxybutanoyl-CoA <=> Crotonoyl-CoA + H2O (R03026, EC 4.2.1.17). Catalysed by enoyl-CoA hydratase: EP837_02566; 3-hydroxyacyl-CoA dehydrogenase / enoyl-CoA hydratase / 3-hydroxybutyryl-CoA epimerase: fadJ.
27) (S)-3-Hydroxybutanoyl-CoA <=> Acetoacetyl-CoA. (S)-3-Hydroxybutanoyl-CoA + NAD+ <=> Acetoacetyl-CoA + NADH + H+ (R01975, EC 1.1.1.35). Catalysed by 3-hydroxyacyl-CoA dehydrogenase / enoyl-CoA hydratase / 3-hydroxybutyryl-CoA epimerase: fadJ; 3-hydroxyacyl-CoA dehydrogenase: fadN, EP837_02852, EP837_03348, EP837_03778.
28) Acetoacetyl-CoA <=> Acetyl-CoA. 2 Acetyl-CoA <=> CoA + Acetoacetyl-CoA (R00238, EC 2.3.1.16, 2.3.1.9). Catalysed by acetyl-CoA C-acetyltransferase: atoB, EP837_00175, EP837_02561, EP837_02851, EP837_03091, EP837_03314; acetyl-CoA acyltransferase: EP837_00315, EP837_03373, EP837_03382.

[Fatty acid biosynthesis, initiation (module M00082, complete in this genome)]
1) Acetyl-CoA => Malonyl-CoA. ATP + Acetyl-CoA + HCO3- <=> ADP + Orthophosphate + Malonyl-CoA (R00742, EC 6.4.1.2). Catalysed by acetyl-CoA carboxylase, biotin carboxylase subunit: EP837_00901; acetyl-CoA carboxylase carboxyl transferase subunit alpha: accA (EP837_00648); acetyl-CoA carboxylase carboxyl transferase subunit beta: accD (EP837_00261); acetyl-CoA carboxylase biotin carboxyl carrier protein: EP837_00900.
2) Malonyl-CoA => Malonyl-[acyl-carrier protein]. Malonyl-CoA + Acyl-carrier protein <=> CoA + Malonyl-[acyl-carrier protein] (R01626, EC 2.3.1.39). Catalysed by [acyl-carrier-protein] S-malonyltransferase: fabD (EP837_02538), EP837_02971.
3) From the substrate of step 1: Acetyl-CoA => Acetyl-[acyl-carrier protein]. Reaction R01624. No gene is listed for this step.
4) Acetyl-[acyl-carrier protein] + Malonyl-[acyl-carrier protein] => Acetoacetyl-[acp]. Reaction R04355 (fabF), as in step 1 of module M00083.
* Alternative to steps 3-4: Acetyl-CoA + Malonyl-[acyl-carrier protein] => Acetoacetyl-[acp]. Acetyl-CoA + Malonyl-[acyl-carrier protein] <=> Acetoacetyl-[acp] + CoA + CO2 (R10707, EC 2.3.1.180). Catalysed by 3-oxoacyl-[acyl-carrier-protein] synthase III: fabH (EP837_01825).

[Further reactions]
* Hexadecanoic acid => Palmitoyl-CoA. ATP + Hexadecanoic acid + CoA <=> AMP + Palmitoyl-CoA + Diphosphate (R01280, EC 6.2.1.3). Catalysed by long-chain-fatty-acid---CoA ligase: acsL (EP837_00322), EP837_01526, EP837_02301, EP837_02963, matB (EP837_03272).
* Hexadecanoyl-[acp] => 3-Oxostearoyl-[acp]. Hexadecanoyl-[acp] + Malonyl-[acyl-carrier protein] <=> 3-Oxostearoyl-[acp] + Acyl-carrier protein + CO2 (R07762, EC 2.3.1.179). Catalysed by 3-oxoacyl-[acyl-carrier-protein] synthase II: fabF.
* 3-Oxostearoyl-[acp] => (3R)-3-Hydroxyoctadecanoyl-[acyl-carrier protein]. 3-Oxostearoyl-[acp] + NADPH + H+ <=> (3R)-3-Hydroxyoctadecanoyl-[acyl-carrier protein] + NADP+ (R07763, EC 1.1.1.100). Catalysed by 3-oxoacyl-[acyl-carrier protein] reductase: EP837_00319, EP837_02539, EP837_03412, EP837_03753, EP837_03791.
* (3R)-3-Hydroxyoctadecanoyl-[acyl-carrier protein] => (2E)-Octadecenoyl-[acp]. (3R)-3-Hydroxyoctadecanoyl-[acyl-carrier protein] <=> (2E)-Octadecenoyl-[acp] + H2O (R07764, EC 2.3.1.-, 4.2.1.-). Catalysed by 3-hydroxyacyl-[acyl-carrier-protein] dehydratase: fabZ.
* (2E)-Octadecenoyl-[acp] => Octadecanoyl-[acyl-carrier protein]. (2E)-Octadecenoyl-[acp] + NADH + H+ <=> Octadecanoyl-[acyl-carrier protein] + NAD+ (R07765, EC 1.3.1.9). Catalysed by enoyl-[acyl-carrier protein] reductase I: fabI; enoyl-[acyl-carrier protein] reductase II: fabK.

[Modules complete in this genome]
* beta-Oxidation, acyl-CoA synthesis (M00086)
* Fatty acid biosynthesis, initiation (M00082)
* Fatty acid biosynthesis, elongation (M00083)
* beta-Oxidation (M00087)
